One subsystem of TBepi3207 (celawson87/reverseEcology), a genome-scale metabolic model of an organism or community that the file does not name: 7 reactions and 4 genes.
The model file names no subsystems; reactions are grouped by the subsystem or pathway that their identifiers have in BiGG, VMH, KEGG or MetaCyc, so a group may be only a fragment of its pathway.

1. GTP 7,8-8,9-dihydrolase, EC 3.5.4.16
   H2O + GTP -> Formamidopyrimidine nucleoside triphosphate  (cytosol)
   Genes: TBepi3207_CDS_624

2. Formamidopyrimidine nucleoside triphosphate 7,8-8,9-dihydrolase, EC 3.5.4.16
   H2O + Formamidopyrimidine nucleoside triphosphate <-> Formate + H+ + 2,5-Diaminopyrimidine nucleoside triphosphate  (cytosol)
   Genes: TBepi3207_CDS_624

3. GTP 7,8-8,9-dihydrolase, EC 3.5.4.16
   2,5-Diaminopyrimidine nucleoside triphosphate <-> 2,5-Diamino-6-(5'-triphosphoryl-3',4'-trihydroxy-2'-oxopentyl)- amino-4-oxopyrimidine  (cytosol)
   Genes: TBepi3207_CDS_624

4. 2-Amino-4-hydroxy-6-(erythro-1,2,3-trihydroxypropyl), EC 3.5.4.16
   2,5-Diamino-6-(5'-triphosphoryl-3',4'-trihydroxy-2'-oxopentyl)- amino-4-oxopyrimidine -> H2O + 7,8-Dihydroneopterin 3'-triphosphate  (cytosol)
   Genes: TBepi3207_CDS_624

5. 2-Amino-4-hydroxy-6-hydroxymethyl-7,8-dihydropteridine:4-, EC 2.5.1.15
   ABEE + 6-hydroxymethyl dihydropterin <-> H2O + Dihydropteroate  (cytosol)
   Genes: TBepi3207_CDS_625

6. 2-Amino-4-hydroxy-6-hydroxymethyl-7,8-dihydropteridine-, EC 2.5.1.15
   ABEE + 2-Amino-4-hydroxy-6-hydroxymethyl-7-8-dihydropteridinediphosphate -> PPi + Dihydropteroate  (cytosol)
   Genes: TBepi3207_CDS_625

7. chorismate:L-glutamine aminotransferase, EC 2.6.1.85
   L-Glutamine + Chorismate <-> L-Glutamate + ADC  (cytosol)
   Genes: TBepi3207_CDS_1245 or TBepi3207_CDS_1156 or TBepi3207_CDS_1156

Genes: TBepi3207_CDS_624, TBepi3207_CDS_625, TBepi3207_CDS_1245, TBepi3207_CDS_1156

Subsystem: Folate biosynthesis